One subsystem of iCN718 strain model 470.1822, a genome-scale metabolic model of Acinetobacter baumannii strain 470.1822: 3 reactions.

1. L-glutamine transport via diffusion
   L-Glutamine [extracellular space] => L-Glutamine [cytosol]

2. L-glutamine transport via ABC system, EC 3.6.3.21
   ATP C10H12N5O13P3 [cytosol] + L-Glutamine [extracellular space] + H2O [cytosol] => ADP C10H12N5O10P2 [cytosol] + L-Glutamine [cytosol] + H+ [cytosol] + Phosphate [cytosol]

3. L glutamine reversible transport via proton symport
   L-Glutamine [extracellular space] + H+ [extracellular space] => L-Glutamine [cytosol] + H+ [cytosol]

Subsystem: GLN transport